One subsystem of bin24.mdl (vicru93/Community-scale-metabolic-modelling-in-AD), a genome-scale metabolic model of an organism or community that the file does not name: 61 reactions and 45 genes.
The model file names no subsystems; reactions are grouped by the subsystem or pathway that their identifiers have in BiGG, VMH, KEGG or MetaCyc, so a group may be only a fragment of its pathway.

1. ATP:CMP phosphotransferase, EC 2.7.4.25, 2.7.4.14
   ATP + CMP + H+ ⇌ ADP + CDP  (cytosol)
   Genes: bin24_SPAdes_re-assembly_contigs.fa_assembly.RAST.CDS.908 and bin24_SPAdes_re-assembly_contigs.fa_assembly.RAST.CDS.908_mRNA

2. ATP:CDP phosphotransferase, EC 2.7.4.6
   ATP + CDP ⇌ ADP + CTP  (cytosol)
   Genes: bin24_SPAdes_re-assembly_contigs.fa_assembly.RAST.CDS.21_mRNA and bin24_SPAdes_re-assembly_contigs.fa_assembly.RAST.CDS.21

3. 2'-Deoxyuridine 5'-triphosphate:oxydized-thioredoxin 2'-oxidoreductase, EC 1.17.4.2
   CTP + trdrd → H2O + dCTP + trdox  (cytosol)
   Genes: bin24_SPAdes_re-assembly_contigs.fa_assembly.RAST.CDS.352 and bin24_SPAdes_re-assembly_contigs.fa_assembly.RAST.CDS.352_mRNA

4. ATP:dCDP phosphotransferase, EC 2.7.4.6
   ATP + dCDP ⇌ ADP + dCTP  (cytosol)
   Genes: bin24_SPAdes_re-assembly_contigs.fa_assembly.RAST.CDS.21_mRNA and bin24_SPAdes_re-assembly_contigs.fa_assembly.RAST.CDS.21

5. dCTP:cytidine 5'-phosphotransferase, EC 2.7.1.48
   dCTP + Cytidine ⇌ CMP + H+ + dCDP  (cytosol)
   Genes: (bin24_SPAdes_re-assembly_contigs.fa_assembly.RAST.CDS.1135_mRNA and bin24_SPAdes_re-assembly_contigs.fa_assembly.RAST.CDS.1135) or (bin24_SPAdes_re-assembly_contigs.fa_assembly.RAST.CDS.1585_mRNA and bin24_SPAdes_re-assembly_contigs.fa_assembly.RAST.CDS.1585)

6. ATP:dCMP phosphotransferase, EC 2.7.4.25, 2.7.4.14
   ATP + H+ + dCMP ⇌ ADP + dCDP  (cytosol)
   Genes: bin24_SPAdes_re-assembly_contigs.fa_assembly.RAST.CDS.908 and bin24_SPAdes_re-assembly_contigs.fa_assembly.RAST.CDS.908_mRNA

7. dCTP:uridine 5'-phosphotransferase, EC 2.7.1.48
   Uridine + dCTP ⇌ H+ + UMP + dCDP  (cytosol)
   Genes: (bin24_SPAdes_re-assembly_contigs.fa_assembly.RAST.CDS.1135_mRNA and bin24_SPAdes_re-assembly_contigs.fa_assembly.RAST.CDS.1135) or (bin24_SPAdes_re-assembly_contigs.fa_assembly.RAST.CDS.1585_mRNA and bin24_SPAdes_re-assembly_contigs.fa_assembly.RAST.CDS.1585)

8. dATP:uridine 5'-phosphotransferase, EC 2.7.1.48
   dATP + Uridine ⇌ H+ + UMP + dADP  (cytosol)
   Genes: (bin24_SPAdes_re-assembly_contigs.fa_assembly.RAST.CDS.1135_mRNA and bin24_SPAdes_re-assembly_contigs.fa_assembly.RAST.CDS.1135) or (bin24_SPAdes_re-assembly_contigs.fa_assembly.RAST.CDS.1585_mRNA and bin24_SPAdes_re-assembly_contigs.fa_assembly.RAST.CDS.1585)

9. Uridine 5'-monophosphate phosphohydrolase, EC 3.1.3.5
   H2O + UMP → Phosphate + Uridine  (cytosol)
   Genes: bin24_SPAdes_re-assembly_contigs.fa_assembly.RAST.CDS.383 and bin24_SPAdes_re-assembly_contigs.fa_assembly.RAST.CDS.1185_mRNA and bin24_SPAdes_re-assembly_contigs.fa_assembly.RAST.CDS.383_mRNA and bin24_SPAdes_re-assembly_contigs.fa_assembly.RAST.CDS.1185

10. dTTP:uridine 5'-phosphotransferase, EC 2.7.1.48
   Uridine + TTP → H+ + UMP + dTDP  (cytosol)
   Genes: (bin24_SPAdes_re-assembly_contigs.fa_assembly.RAST.CDS.1135_mRNA and bin24_SPAdes_re-assembly_contigs.fa_assembly.RAST.CDS.1135) or (bin24_SPAdes_re-assembly_contigs.fa_assembly.RAST.CDS.1585_mRNA and bin24_SPAdes_re-assembly_contigs.fa_assembly.RAST.CDS.1585)

11. dGTP:uridine 5'-phosphotransferase, EC 2.7.1.48
   dGTP + Uridine ⇌ H+ + UMP + dGDP  (cytosol)
   Genes: (bin24_SPAdes_re-assembly_contigs.fa_assembly.RAST.CDS.1135_mRNA and bin24_SPAdes_re-assembly_contigs.fa_assembly.RAST.CDS.1135) or (bin24_SPAdes_re-assembly_contigs.fa_assembly.RAST.CDS.1585_mRNA and bin24_SPAdes_re-assembly_contigs.fa_assembly.RAST.CDS.1585)

12. ATP:UMP phosphotransferase, EC 2.7.4.22, 2.7.4.4, 2.7.4.14
   ATP + H+ + UMP ⇌ ADP + UDP  (cytosol)
   Genes: bin24_SPAdes_re-assembly_contigs.fa_assembly.RAST.CDS.590

13. dUTP:uridine 5'-phosphotransferase, EC 2.7.1.48
   Uridine + dUTP ⇌ H+ + UMP + dUDP  (cytosol)
   Genes: (bin24_SPAdes_re-assembly_contigs.fa_assembly.RAST.CDS.1135_mRNA and bin24_SPAdes_re-assembly_contigs.fa_assembly.RAST.CDS.1135) or (bin24_SPAdes_re-assembly_contigs.fa_assembly.RAST.CDS.1585_mRNA and bin24_SPAdes_re-assembly_contigs.fa_assembly.RAST.CDS.1585)

14. ITP:uridine 5'-phosphotransferase, EC 2.7.1.48
   ITP + Uridine ⇌ H+ + IDP + UMP  (cytosol)
   Genes: bin24_SPAdes_re-assembly_contigs.fa_assembly.RAST.CDS.1135_mRNA and bin24_SPAdes_re-assembly_contigs.fa_assembly.RAST.CDS.1135

15. ITP:cytidine 5'-phosphotransferase, EC 2.7.1.48
   ITP + Cytidine ⇌ CMP + H+ + IDP  (cytosol)
   Genes: bin24_SPAdes_re-assembly_contigs.fa_assembly.RAST.CDS.1135_mRNA and bin24_SPAdes_re-assembly_contigs.fa_assembly.RAST.CDS.1135

16. dUTP:cytidine 5'-phosphotransferase, EC 2.7.1.48
   dUTP + Cytidine ⇌ CMP + H+ + dUDP  (cytosol)
   Genes: (bin24_SPAdes_re-assembly_contigs.fa_assembly.RAST.CDS.1135_mRNA and bin24_SPAdes_re-assembly_contigs.fa_assembly.RAST.CDS.1135) or (bin24_SPAdes_re-assembly_contigs.fa_assembly.RAST.CDS.1585_mRNA and bin24_SPAdes_re-assembly_contigs.fa_assembly.RAST.CDS.1585)

17. ATP:dUDP phosphotransferase, EC 2.7.4.6
   ATP + dUDP ⇌ ADP + dUTP  (cytosol)
   Genes: bin24_SPAdes_re-assembly_contigs.fa_assembly.RAST.CDS.21_mRNA and bin24_SPAdes_re-assembly_contigs.fa_assembly.RAST.CDS.21

18. ATP:dUMP phosphotransferase, EC 2.7.4.9, 2.7.4.4
   ATP + H+ + dUMP ⇌ ADP + dUDP  (cytosol)
   Genes: bin24_SPAdes_re-assembly_contigs.fa_assembly.RAST.CDS.188 and bin24_SPAdes_re-assembly_contigs.fa_assembly.RAST.CDS.188_mRNA and bin24_SPAdes_re-assembly_contigs.fa_assembly.RAST.CDS.1425 and bin24_SPAdes_re-assembly_contigs.fa_assembly.RAST.CDS.1425_mRNA

19. dGTP:cytidine 5'-phosphotransferase, EC 2.7.1.48
   dGTP + Cytidine ⇌ CMP + H+ + dGDP  (cytosol)
   Genes: (bin24_SPAdes_re-assembly_contigs.fa_assembly.RAST.CDS.1135_mRNA and bin24_SPAdes_re-assembly_contigs.fa_assembly.RAST.CDS.1135) or (bin24_SPAdes_re-assembly_contigs.fa_assembly.RAST.CDS.1585_mRNA and bin24_SPAdes_re-assembly_contigs.fa_assembly.RAST.CDS.1585)

20. ATP:dTDP phosphotransferase, EC 2.7.4.6
   ATP + dTDP ⇌ ADP + TTP  (cytosol)
   Genes: bin24_SPAdes_re-assembly_contigs.fa_assembly.RAST.CDS.21_mRNA and bin24_SPAdes_re-assembly_contigs.fa_assembly.RAST.CDS.21

21. dTTP:cytidine 5'-phosphotransferase, EC 2.7.1.48
   TTP + Cytidine → CMP + H+ + dTDP  (cytosol)
   Genes: (bin24_SPAdes_re-assembly_contigs.fa_assembly.RAST.CDS.1135_mRNA and bin24_SPAdes_re-assembly_contigs.fa_assembly.RAST.CDS.1135) or (bin24_SPAdes_re-assembly_contigs.fa_assembly.RAST.CDS.1585_mRNA and bin24_SPAdes_re-assembly_contigs.fa_assembly.RAST.CDS.1585)

22. ATP:dTMP phosphotransferase, EC 2.7.4.13, 2.7.4.9, 2.7.4.12
   ATP + H+ + dTMP ⇌ ADP + dTDP  (cytosol)
   Genes: bin24_SPAdes_re-assembly_contigs.fa_assembly.RAST.CDS.188 and bin24_SPAdes_re-assembly_contigs.fa_assembly.RAST.CDS.188_mRNA and bin24_SPAdes_re-assembly_contigs.fa_assembly.RAST.CDS.1425 and bin24_SPAdes_re-assembly_contigs.fa_assembly.RAST.CDS.1425_mRNA

23. UTP:uridine 5'-phosphotransferase, EC 2.7.1.48
   UTP + Uridine → UDP + H+ + UMP  (cytosol)
   Genes: (bin24_SPAdes_re-assembly_contigs.fa_assembly.RAST.CDS.1135_mRNA and bin24_SPAdes_re-assembly_contigs.fa_assembly.RAST.CDS.1135) or (bin24_SPAdes_re-assembly_contigs.fa_assembly.RAST.CDS.1585_mRNA and bin24_SPAdes_re-assembly_contigs.fa_assembly.RAST.CDS.1585)

24. Uridine:phosphate alpha-D-ribosyltransferase, EC 2.4.2.2, 2.4.2.3
   Phosphate + Uridine ⇌ Uracil + Ribose 1-phosphate  (cytosol)
   Genes: (bin24_SPAdes_re-assembly_contigs.fa_assembly.RAST.CDS.239_mRNA and bin24_SPAdes_re-assembly_contigs.fa_assembly.RAST.CDS.239) or (bin24_SPAdes_re-assembly_contigs.fa_assembly.RAST.CDS.1773 and bin24_SPAdes_re-assembly_contigs.fa_assembly.RAST.CDS.1773_mRNA)

25. UMP:diphosphate phospho-alpha-D-ribosyltransferase, EC 2.4.2.9
   Uracil + PRPP → PPi + H+ + UMP  (cytosol)
   Genes: bin24_SPAdes_re-assembly_contigs.fa_assembly.RAST.CDS.448_mRNA and bin24_SPAdes_re-assembly_contigs.fa_assembly.RAST.CDS.448

26. deoxyuridine:orthophosphate 2-deoxy-D-ribosyltransferase, EC 2.4.2.23, 2.4.2.1, 2.4.2.4, 2.4.2.3
   Phosphate + Deoxyuridine ⇌ Uracil + deoxyribose-1-phosphate  (cytosol)
   Genes: (bin24_SPAdes_re-assembly_contigs.fa_assembly.RAST.CDS.1388_mRNA and bin24_SPAdes_re-assembly_contigs.fa_assembly.RAST.CDS.1388) or (bin24_SPAdes_re-assembly_contigs.fa_assembly.RAST.CDS.239_mRNA and bin24_SPAdes_re-assembly_contigs.fa_assembly.RAST.CDS.239)

27. thymidine:phosphate deoxy-alpha-D-ribosyltransferase, EC 2.4.2.4, 2.4.2.2
   Phosphate + Thymidine ⇌ Thymine + deoxyribose-1-phosphate  (cytosol)
   Genes: bin24_SPAdes_re-assembly_contigs.fa_assembly.RAST.CDS.239_mRNA and bin24_SPAdes_re-assembly_contigs.fa_assembly.RAST.CDS.239

28. Cytidine:orthophosphate alpha-D-ribosyltransferase, EC 2.4.2.2
   Phosphate + Cytidine ⇌ Cytosine + Ribose 1-phosphate  (cytosol)
   Genes: bin24_SPAdes_re-assembly_contigs.fa_assembly.RAST.CDS.239_mRNA and bin24_SPAdes_re-assembly_contigs.fa_assembly.RAST.CDS.239

29. GTP:uridine 5'-phosphotransferase, EC 2.7.1.48
   GTP + Uridine → GDP + H+ + UMP  (cytosol)
   Genes: bin24_SPAdes_re-assembly_contigs.fa_assembly.RAST.CDS.1135_mRNA and bin24_SPAdes_re-assembly_contigs.fa_assembly.RAST.CDS.1135

30. ATP:uridine 5'-phosphotransferase, EC 2.7.1.48
   ATP + Uridine → ADP + H+ + UMP  (cytosol)
   Genes: bin24_SPAdes_re-assembly_contigs.fa_assembly.RAST.CDS.1135_mRNA and bin24_SPAdes_re-assembly_contigs.fa_assembly.RAST.CDS.1135

31. dATP:cytidine 5'-phosphotransferase, EC 2.7.1.48
   dATP + Cytidine ⇌ CMP + H+ + dADP  (cytosol)
   Genes: (bin24_SPAdes_re-assembly_contigs.fa_assembly.RAST.CDS.1135_mRNA and bin24_SPAdes_re-assembly_contigs.fa_assembly.RAST.CDS.1135) or (bin24_SPAdes_re-assembly_contigs.fa_assembly.RAST.CDS.1585_mRNA and bin24_SPAdes_re-assembly_contigs.fa_assembly.RAST.CDS.1585)

32. NADPH:oxidized-thioredoxin oxidoreductase, EC 1.6.4.5, 1.8.1.9
   NADPH + H+ + trdox ⇌ NADP + trdrd  (cytosol)
   Genes: bin24_SPAdes_re-assembly_contigs.fa_assembly.RAST.CDS.938_mRNA and bin24_SPAdes_re-assembly_contigs.fa_assembly.RAST.CDS.1351 and bin24_SPAdes_re-assembly_contigs.fa_assembly.RAST.CDS.938 and bin24_SPAdes_re-assembly_contigs.fa_assembly.RAST.CDS.1351_mRNA

33. 2'-Deoxyuridine 5'-triphosphate:oxydized-thioredoxin 2'-oxidoreductase, EC 1.17.4.2
   UTP + trdrd → H2O + dUTP + trdox  (cytosol)
   Genes: bin24_SPAdes_re-assembly_contigs.fa_assembly.RAST.CDS.352 and bin24_SPAdes_re-assembly_contigs.fa_assembly.RAST.CDS.352_mRNA

34. CTP diphosphohydrolase (diphosphate-forming), EC 3.6.1.65, 3.6.1.-, 3.6.1.8
   H2O + CTP → PPi + CMP + 2 H+  (cytosol)
   Genes: bin24_SPAdes_re-assembly_contigs.fa_assembly.RAST.CDS.874 and bin24_SPAdes_re-assembly_contigs.fa_assembly.RAST.CDS.874_mRNA

35. ATP:2'-deoxy-5-hydroxymethylcytidine-5'-diphosphate phosphotransferase, EC 2.7.4.6
   ATP + 2'-Deoxy-5-hydroxymethylcytidine-5'-diphosphate → ADP + 2'-Deoxy-5-hydroxymethylcytidine-5'-triphosphate  (cytosol)
   Genes: bin24_SPAdes_re-assembly_contigs.fa_assembly.RAST.CDS.21_mRNA and bin24_SPAdes_re-assembly_contigs.fa_assembly.RAST.CDS.21

36. 2'-Deoxycytidine 5'-monophosphate phosphohydrolase, EC 3.1.3.-, 3.1.3.5
   H2O + dCMP → Phosphate + Deoxycytidine  (cytosol)
   Genes: bin24_SPAdes_re-assembly_contigs.fa_assembly.RAST.CDS.383 and bin24_SPAdes_re-assembly_contigs.fa_assembly.RAST.CDS.1185_mRNA and bin24_SPAdes_re-assembly_contigs.fa_assembly.RAST.CDS.383_mRNA and bin24_SPAdes_re-assembly_contigs.fa_assembly.RAST.CDS.1185

37. Deoxycytidine aminohydrolase, EC 3.5.4.5, 3.5.4.14
   H2O + H+ + Deoxycytidine → NH3 + Deoxyuridine  (cytosol)
   Genes: bin24_SPAdes_re-assembly_contigs.fa_assembly.RAST.CDS.441_mRNA and bin24_SPAdes_re-assembly_contigs.fa_assembly.RAST.CDS.441

38. ATP:deoxyuridine 5'-phosphotransferase, EC 2.7.1.21
   ATP + Deoxyuridine → ADP + H+ + dUMP  (cytosol)
   Genes: bin24_SPAdes_re-assembly_contigs.fa_assembly.RAST.CDS.29_mRNA and bin24_SPAdes_re-assembly_contigs.fa_assembly.RAST.CDS.29

39. 2'-Deoxyuridine 5'-monophosphate phosphohydrolase, EC 3.1.3.5
   H2O + dUMP → Phosphate + Deoxyuridine  (cytosol)
   Genes: bin24_SPAdes_re-assembly_contigs.fa_assembly.RAST.CDS.383 and bin24_SPAdes_re-assembly_contigs.fa_assembly.RAST.CDS.1185_mRNA and bin24_SPAdes_re-assembly_contigs.fa_assembly.RAST.CDS.383_mRNA and bin24_SPAdes_re-assembly_contigs.fa_assembly.RAST.CDS.1185

40. RXN-8850, EC 2.1.1.148
   NADPH + H+ + 5-10-Methylenetetrahydrofolate + dUMP ⇌ NADP + Tetrahydrofolate + dTMP  (cytosol)
   Genes: bin24_SPAdes_re-assembly_contigs.fa_assembly.RAST.CDS.726 and bin24_SPAdes_re-assembly_contigs.fa_assembly.RAST.CDS.726_mRNA

41. Thymidylate 5'-phosphohydrolase, EC 3.1.3.5, 3.1.3.35
   H2O + dTMP → Phosphate + Thymidine  (cytosol)
   Genes: bin24_SPAdes_re-assembly_contigs.fa_assembly.RAST.CDS.383 and bin24_SPAdes_re-assembly_contigs.fa_assembly.RAST.CDS.1185_mRNA and bin24_SPAdes_re-assembly_contigs.fa_assembly.RAST.CDS.383_mRNA and bin24_SPAdes_re-assembly_contigs.fa_assembly.RAST.CDS.1185

42. ATP:thymidine 5'-phosphotransferase, EC 2.7.1.21
   ATP + Thymidine → ADP + H+ + dTMP  (cytosol)
   Genes: bin24_SPAdes_re-assembly_contigs.fa_assembly.RAST.CDS.29_mRNA and bin24_SPAdes_re-assembly_contigs.fa_assembly.RAST.CDS.29

43. dCMP aminohydrolase, EC 3.5.4.12
   H2O + H+ + dCMP → NH3 + dUMP  (cytosol)
   Genes: bin24_SPAdes_re-assembly_contigs.fa_assembly.RAST.CDS.628

44. Cytidine-5'-monophosphate phosphohydrolase, EC 3.1.3.5, 3.1.3.91
   H2O + CMP → Phosphate + Cytidine  (cytosol)
   Genes: bin24_SPAdes_re-assembly_contigs.fa_assembly.RAST.CDS.383 and bin24_SPAdes_re-assembly_contigs.fa_assembly.RAST.CDS.1185_mRNA and bin24_SPAdes_re-assembly_contigs.fa_assembly.RAST.CDS.383_mRNA and bin24_SPAdes_re-assembly_contigs.fa_assembly.RAST.CDS.1185

45. GTP:cytidine 5'-phosphotransferase, EC 2.7.1.48, 2.7.1.-
   GTP + Cytidine → GDP + CMP + H+  (cytosol)
   Genes: bin24_SPAdes_re-assembly_contigs.fa_assembly.RAST.CDS.1135_mRNA and bin24_SPAdes_re-assembly_contigs.fa_assembly.RAST.CDS.1135

46. ATP:cytidine 5'-phosphotransferase, EC 2.7.1.48, 2.7.1.213, 2.7.1.-
   ATP + Cytidine → ADP + CMP + H+  (cytosol)
   Genes: bin24_SPAdes_re-assembly_contigs.fa_assembly.RAST.CDS.1135_mRNA and bin24_SPAdes_re-assembly_contigs.fa_assembly.RAST.CDS.1135

47. UTP:cytidine 5'-phosphotransferase, EC 2.7.1.48
   UTP + Cytidine → UDP + CMP + H+  (cytosol)
   Genes: bin24_SPAdes_re-assembly_contigs.fa_assembly.RAST.CDS.1135_mRNA and bin24_SPAdes_re-assembly_contigs.fa_assembly.RAST.CDS.1135

48. Cytidine aminohydrolase, EC 3.5.4.5
   H2O + H+ + Cytidine → NH3 + Uridine  (cytosol)
   Genes: bin24_SPAdes_re-assembly_contigs.fa_assembly.RAST.CDS.441_mRNA and bin24_SPAdes_re-assembly_contigs.fa_assembly.RAST.CDS.441

49. P1,P4-bis(5'-uridyl)-tetraphosphate uridylohydrolase, EC 3.6.1.17
   H2O + UppppU → UTP + H+ + UMP  (cytosol)
   Genes: bin24_SPAdes_re-assembly_contigs.fa_assembly.RAST.CDS.1626 and bin24_SPAdes_re-assembly_contigs.fa_assembly.RAST.CDS.1626_mRNA

50. Uridine triphosphate pyrophosphohydrolase, EC 3.6.1.19, 3.6.1.8
   H2O + UTP → PPi + 2 H+ + UMP  (cytosol)
   Genes: bin24_SPAdes_re-assembly_contigs.fa_assembly.RAST.CDS.874 and bin24_SPAdes_re-assembly_contigs.fa_assembly.RAST.CDS.874_mRNA

51. UTP:L-glutamine amido-ligase (ADP-forming), EC 6.3.4.2
   H2O + ATP + L-Glutamine + UTP → ADP + Phosphate + L-Glutamate + CTP + 2 H+  (cytosol)
   Genes: bin24_SPAdes_re-assembly_contigs.fa_assembly.RAST.CDS.1229 and bin24_SPAdes_re-assembly_contigs.fa_assembly.RAST.CDS.1229_mRNA

52. UTP:ammonia ligase(ADP-forming), EC 6.3.4.2
   ATP + NH3 + UTP → ADP + Phosphate + CTP + 2 H+  (cytosol)
   Genes: bin24_SPAdes_re-assembly_contigs.fa_assembly.RAST.CDS.1229 and bin24_SPAdes_re-assembly_contigs.fa_assembly.RAST.CDS.1229_mRNA

53. ATP:UDP phosphotransferase, EC 2.7.4.6
   ATP + UDP ⇌ ADP + UTP  (cytosol)
   Genes: bin24_SPAdes_re-assembly_contigs.fa_assembly.RAST.CDS.21_mRNA and bin24_SPAdes_re-assembly_contigs.fa_assembly.RAST.CDS.21

54. 5,6-Dihydrouracil amidohydrolase, EC 3.5.2.2
   H2O + Hydrouracil → H+ + 3-Ureidopropanoate  (cytosol)
   Genes: bin24_SPAdes_re-assembly_contigs.fa_assembly.RAST.CDS.1127

55. 5,6-Dihydrothymine amidohydrolase, EC 3.5.2.2
   H2O + Dihydrothymine → H+ + 3-Ureidoisobutyrate  (cytosol)
   Genes: bin24_SPAdes_re-assembly_contigs.fa_assembly.RAST.CDS.1127

56. Carbamoyl-phosphate:L-aspartate carbamoyltransferase, EC 2.1.3.2
   L-Aspartate + Carbamoylphosphate → Phosphate + H+ + N-Carbamoyl-L-aspartate  (cytosol)

57. (S)-Dihydroorotate amidohydrolase, EC 3.5.2.3
   N-Carbamoyl-L-aspartate + H+ → S-Dihydroorotate + H2O  (cytosol)

58. Fumarate dependent DHORD, EC 1.3.98.1
   Fumarate + S-Dihydroorotate → Succinate + Orotate  (cytosol)

59. Orotidine-5'-phosphate:diphosphate phospho-alpha-D-ribosyl-transferase, EC 2.4.2.10
   Orotate + PRPP → PPi + H+ + Orotidylic acid  (cytosol)

60. orotidine-5'-phosphate carboxy-lyase (UMP-forming), EC 4.1.1.23
   Orotidylic acid + H+ → CO2 + UMP  (cytosol)

61. Cytidine-5'-monophosphate phosphoribohydrolase, EC 3.2.2.10
   H2O + CMP → ribose-5-phosphate + Cytosine  (cytosol)

Genes: bin24_SPAdes_re-assembly_contigs.fa_assembly.RAST.CDS.908, bin24_SPAdes_re-assembly_contigs.fa_assembly.RAST.CDS.908_mRNA, bin24_SPAdes_re-assembly_contigs.fa_assembly.RAST.CDS.21_mRNA, bin24_SPAdes_re-assembly_contigs.fa_assembly.RAST.CDS.21, bin24_SPAdes_re-assembly_contigs.fa_assembly.RAST.CDS.1135_mRNA, bin24_SPAdes_re-assembly_contigs.fa_assembly.RAST.CDS.1135, bin24_SPAdes_re-assembly_contigs.fa_assembly.RAST.CDS.1585_mRNA, bin24_SPAdes_re-assembly_contigs.fa_assembly.RAST.CDS.1585, bin24_SPAdes_re-assembly_contigs.fa_assembly.RAST.CDS.383, bin24_SPAdes_re-assembly_contigs.fa_assembly.RAST.CDS.1185_mRNA, bin24_SPAdes_re-assembly_contigs.fa_assembly.RAST.CDS.383_mRNA, bin24_SPAdes_re-assembly_contigs.fa_assembly.RAST.CDS.1185, bin24_SPAdes_re-assembly_contigs.fa_assembly.RAST.CDS.352, bin24_SPAdes_re-assembly_contigs.fa_assembly.RAST.CDS.352_mRNA, bin24_SPAdes_re-assembly_contigs.fa_assembly.RAST.CDS.628, bin24_SPAdes_re-assembly_contigs.fa_assembly.RAST.CDS.874, bin24_SPAdes_re-assembly_contigs.fa_assembly.RAST.CDS.874_mRNA, bin24_SPAdes_re-assembly_contigs.fa_assembly.RAST.CDS.239_mRNA, bin24_SPAdes_re-assembly_contigs.fa_assembly.RAST.CDS.239, bin24_SPAdes_re-assembly_contigs.fa_assembly.RAST.CDS.29_mRNA, bin24_SPAdes_re-assembly_contigs.fa_assembly.RAST.CDS.29, bin24_SPAdes_re-assembly_contigs.fa_assembly.RAST.CDS.448_mRNA, bin24_SPAdes_re-assembly_contigs.fa_assembly.RAST.CDS.448, bin24_SPAdes_re-assembly_contigs.fa_assembly.RAST.CDS.1229, bin24_SPAdes_re-assembly_contigs.fa_assembly.RAST.CDS.1229_mRNA, bin24_SPAdes_re-assembly_contigs.fa_assembly.RAST.CDS.1626, bin24_SPAdes_re-assembly_contigs.fa_assembly.RAST.CDS.1626_mRNA, bin24_SPAdes_re-assembly_contigs.fa_assembly.RAST.CDS.1773, bin24_SPAdes_re-assembly_contigs.fa_assembly.RAST.CDS.1773_mRNA, bin24_SPAdes_re-assembly_contigs.fa_assembly.RAST.CDS.188, bin24_SPAdes_re-assembly_contigs.fa_assembly.RAST.CDS.188_mRNA, bin24_SPAdes_re-assembly_contigs.fa_assembly.RAST.CDS.1425, bin24_SPAdes_re-assembly_contigs.fa_assembly.RAST.CDS.1425_mRNA, bin24_SPAdes_re-assembly_contigs.fa_assembly.RAST.CDS.441_mRNA, bin24_SPAdes_re-assembly_contigs.fa_assembly.RAST.CDS.441, bin24_SPAdes_re-assembly_contigs.fa_assembly.RAST.CDS.1127, bin24_SPAdes_re-assembly_contigs.fa_assembly.RAST.CDS.590, bin24_SPAdes_re-assembly_contigs.fa_assembly.RAST.CDS.1388_mRNA, bin24_SPAdes_re-assembly_contigs.fa_assembly.RAST.CDS.1388, bin24_SPAdes_re-assembly_contigs.fa_assembly.RAST.CDS.938_mRNA, bin24_SPAdes_re-assembly_contigs.fa_assembly.RAST.CDS.1351, bin24_SPAdes_re-assembly_contigs.fa_assembly.RAST.CDS.938, bin24_SPAdes_re-assembly_contigs.fa_assembly.RAST.CDS.1351_mRNA, bin24_SPAdes_re-assembly_contigs.fa_assembly.RAST.CDS.726, bin24_SPAdes_re-assembly_contigs.fa_assembly.RAST.CDS.726_mRNA

Subsystem: Pyrimidine metabolism